A KEGG organism pathway
Organism: Klebsiella pneumoniae 30660/NJST258_1 (Prokaryotes > Bacteria > Enterobacteria > Klebsiella)
Projected from a reference pathway through KEGG orthologs, so not all of it need apply to this organism.

[Reaction sequence 1 (genes listed for only part of it)]
Step 1: L-Glutamate => 4-Aminobutanoate. Reaction R00261. No gene is listed for this step.
Step 2: 4-Aminobutanoate <=> Succinate semialdehyde. 4-Aminobutanoate + 2-Oxoglutarate <=> Succinate semialdehyde + L-Glutamate (R01648, EC 2.6.1.19). Catalysed by 4-aminobutyrate aminotransferase: KPNJ1_00302; 4-aminobutyrate aminotransferase / (S)-3-amino-2-methylpropionate transaminase / 5-aminovalerate transaminase: KPNJ1_04466.
Step 3: Succinate semialdehyde => Succinate. Succinate semialdehyde + NAD+ + H2O <=> Succinate + NADH + H+ (R00713, EC 1.2.1.16, 1.2.1.24). Catalysed by succinate-semialdehyde dehydrogenase / glutarate-semialdehyde dehydrogenase: KPNJ1_03517, KPNJ1_04840, KPNJ1_04465; succinate-semialdehyde dehydrogenase: KPNJ1_02859. Alternatively: Succinate semialdehyde + NADP+ + H2O <=> Succinate + NADPH + H+ (R00714, EC 1.2.1.16, 1.2.1.79). Catalysed by succinate-semialdehyde dehydrogenase / glutarate-semialdehyde dehydrogenase: KPNJ1_03517, KPNJ1_04840, KPNJ1_04465; succinate-semialdehyde dehydrogenase: KPNJ1_02859.

[Further reactions]
- L-Glutamate <=> Ammonia + 2-Oxoglutarate. L-Glutamate + NAD+ + H2O <=> 2-Oxoglutarate + Ammonia + NADH + H+ (R00243, EC 1.4.1.3). Catalysed by glutamate dehydrogenase (NAD(P)+): KPNJ1_03005.
- L-Glutamate <=> Ammonia + 2-Oxoglutarate. L-Glutamate + NADP+ + H2O <=> 2-Oxoglutarate + Ammonia + NADPH + H+ (R00248, EC 1.4.1.13, 1.4.1.3, 1.4.1.4). Catalysed by glutamate dehydrogenase (NAD(P)+): KPNJ1_03005; glutamate dehydrogenase (NADP+): KPNJ1_03299; glutamate synthase (NADPH) large chain: KPNJ1_00527; glutamate synthase (NADPH) small chain: KPNJ1_00526.
- L-Glutamine + 2-Oxoglutarate => L-Glutamate. 2 L-Glutamate + NADP+ <=> L-Glutamine + 2-Oxoglutarate + NADPH + H+ (R00114, EC 1.4.1.13). Catalysed by glutamate synthase (NADPH) large chain: KPNJ1_00527; glutamate synthase (NADPH) small chain: KPNJ1_00526.
- L-Glutamate => L-Glutamine. ATP + L-Glutamate + Ammonia <=> ADP + Orthophosphate + L-Glutamine (R00253, EC 6.3.1.2). Catalysed by glutamine synthetase: KPNJ1_05424.
- L-Glutamine => Ammonia + L-Glutamate. L-Glutamine + H2O <=> L-Glutamate + Ammonia (R00256, EC 3.5.1.2, 6.3.5.5). Catalysed by glutaminase: KPNJ1_02858; carbamoyl-phosphate synthase large subunit: KPNJ1_04701; carbamoyl-phosphate synthase small subunit: KPNJ1_04702.
- L-Glutamine => Carbamoyl phosphate. 2 ATP + L-Glutamine + HCO3- + H2O <=> 2 ADP + Orthophosphate + L-Glutamate + Carbamoyl phosphate (R00575, EC 6.3.5.5). Catalysed by carbamoyl-phosphate synthase large subunit: KPNJ1_04701; carbamoyl-phosphate synthase small subunit: KPNJ1_04702.
- 2-Oxoglutaramate => 2-Oxoglutarate. 2-Oxoglutaramate + H2O <=> 2-Oxoglutarate + Ammonia (R00269, EC 3.5.1.3). Catalysed by omega-amidase: KPNJ1_04486.
- L-Glutamine => D-Glucosamine 6-phosphate. L-Glutamine + D-Fructose 6-phosphate <=> L-Glutamate + D-Glucosamine 6-phosphate (R00768, EC 2.6.1.16). Catalysed by glutamine---fructose-6-phosphate transaminase (isomerizing): KPNJ1_05473.
- L-Glutamine => 5-Phosphoribosylamine. 5-Phosphoribosylamine + Diphosphate + L-Glutamate <=> L-Glutamine + 5-Phospho-alpha-D-ribose 1-diphosphate + H2O (R01072, EC 2.4.2.14). Catalysed by amidophosphoribosyltransferase: KPNJ1_01637.
- (S)-1-Pyrroline-5-carboxylate <=> L-Glutamate. (S)-1-Pyrroline-5-carboxylate + NAD+ + 2 H2O <=> L-Glutamate + NADH + H+ (R00707, EC 1.2.1.88). Catalysed by RHH-type transcriptional regulator, proline utilization regulon repressor / proline dehydrogenase / delta 1-pyrroline-5-carboxylate dehydrogenase: KPNJ1_03485.
- (S)-1-Pyrroline-5-carboxylate <=> L-Glutamate. (S)-1-Pyrroline-5-carboxylate + NADP+ + 2 H2O <=> L-Glutamate + NADPH + H+ (R00708, EC 1.2.1.88). Catalysed by RHH-type transcriptional regulator, proline utilization regulon repressor / proline dehydrogenase / delta 1-pyrroline-5-carboxylate dehydrogenase: KPNJ1_03485.
- L-Alanine <=> Pyruvate. L-Alanine + 2-Oxoglutarate <=> Pyruvate + L-Glutamate (R00258, EC 2.6.1.2). Catalysed by alanine-synthesizing transaminase: KPNJ1_01661.
- 2-Oxosuccinamate => Oxaloacetate. 2-Oxosuccinamate + H2O <=> Oxaloacetate + Ammonia (R00348, EC 3.5.1.3). Catalysed by omega-amidase: KPNJ1_04486.
- L-Aspartate <=> Oxaloacetate. L-Aspartate + 2-Oxoglutarate <=> Oxaloacetate + L-Glutamate (R00355, EC 2.6.1.1). Catalysed by aspartate aminotransferase: KPNJ1_03568.
- L-Aspartate => Oxaloacetate. L-Aspartate + H2O + Oxygen <=> Oxaloacetate + Ammonia + Hydrogen peroxide (R00357, EC 1.4.3.16). Catalysed by L-aspartate oxidase: KPNJ1_01379.
- L-Aspartate => L-Asparagine. ATP + L-Aspartate + Ammonia <=> AMP + Diphosphate + L-Asparagine (R00483, EC 6.3.1.1). Catalysed by aspartate--ammonia ligase: KPNJ1_05456.
- L-Asparagine => L-Aspartate. L-Asparagine + H2O <=> L-Aspartate + Ammonia (R00485, EC 3.5.1.1). Catalysed by L-asparaginase: KPNJ1_03362, KPNJ1_03309; L-asparaginase / beta-aspartyl-peptidase: KPNJ1_03716.
- L-Aspartate => Fumarate. L-Aspartate <=> Fumarate + Ammonia (R00490, EC 4.3.1.1). Catalysed by aspartate ammonia-lyase: KPNJ1_05104.
- L-Aspartate <=> L-Asparagine. ATP + L-Aspartate + L-Glutamine + H2O <=> AMP + Diphosphate + L-Asparagine + L-Glutamate (R00578, EC 6.3.5.4). Catalysed by asparagine synthase (glutamine-hydrolysing): KPNJ1_03889.
- L-Aspartate => N6-(1,2-Dicarboxyethyl)-AMP. GTP + IMP + L-Aspartate <=> GDP + Orthophosphate + N6-(1,2-Dicarboxyethyl)-AMP (R01135, EC 6.3.4.4). Catalysed by adenylosuccinate synthase: KPNJ1_05054.
- N6-(1,2-Dicarboxyethyl)-AMP => Fumarate. N6-(1,2-Dicarboxyethyl)-AMP <=> Fumarate + AMP (R01083, EC 4.3.2.2). Catalysed by adenylosuccinate lyase: KPNJ1_03393.
- L-Aspartate => N-Carbamoyl-L-aspartate. Carbamoyl phosphate + L-Aspartate <=> Orthophosphate + N-Carbamoyl-L-aspartate (R01397, EC 2.1.3.2). Catalysed by aspartate carbamoyltransferase catalytic subunit: KPNJ1_04966; aspartate carbamoyltransferase regulatory subunit: KPNJ1_04967.
- L-Aspartate => N-(L-Arginino)succinate. ATP + L-Citrulline + L-Aspartate <=> AMP + Diphosphate + N-(L-Arginino)succinate (R01954, EC 6.3.4.5). Catalysed by argininosuccinate synthase: KPNJ1_00571.
- N-(L-Arginino)succinate => Fumarate. N-(L-Arginino)succinate <=> Fumarate + L-Arginine (R01086, EC 4.3.2.1). Catalysed by argininosuccinate lyase: KPNJ1_05347.

Name of this pathway: Alanine, aspartate and glutamate metabolism - Klebsiella pneumoniae 30660/NJST258_1
KEGG pathway kpa00250
Class: Metabolism > Amino acid metabolism
